Urea cycle in Staphylococcus aureus subsp aureus CIG1769
Subsystem of AGORA2 Staphylococcus aureus subsp aureus CIG1769, a genome-scale metabolic model of Staphylococcus aureus subsp aureus CIG1769, version 2.01. It holds 6 reactions and 7 genes.

- Acetyl-CoA + L-glutamate => N-acetyl-L-glutamate(2-) + CoA + H+ in the cytosol. N-acetylglutamate synthase (EC 2.3.1.1), encoded by 931440.3.840_19_1.peg or 931440.3.840_19_1.peg. MetaNetX MNXR30582.
- N(2)-acetyl-L-ornithine + H2O <=> Acetate + Ornithine in the cytosol. Acetylornithine deacetylase, reversible (EC 3.5.1.14, 3.5.1.16), encoded by 931440.3.1557_8.peg or 931440.3.842.peg. MetaNetX MNXR30607.
- Carbamoyl phosphate + Ornithine <=> L-citrulline + H+ + phosphate in the cytosol. ornithine carbamoyltransferase (EC 2.1.3.3), encoded by 931440.3.1767_21.peg or 931440.3.598_21.peg. MetaNetX MNXR51003.
- 2-acetamido-5-oxopentanoate + NADP+ + phosphate <=> N-acetyl-L-gamma-glutamyl phosphate(3-) + H+ + NADPH in the cytosol. N-acetyl-g-glutamyl-phosphate reductase (EC 1.2.1.38), encoded by 931440.3.839.peg. MetaNetX MNXR571.
- L-arginine + H2O => Ornithine + Urea in the cytosol. Arginase (EC 3.5.3.1), encoded by DH39_RS16520. Rhea 20572; KEGG R00551; MetaNetX MNXR95945.
- S-Adenosylmethioninamine + Putrescine => 5-Methylthioadenosine + H+ + Spermidine in the cytosol. Spermidine Synthase (EC 2.5.1.16), no gene assigned. KEGG R01920; MetaNetX MNXR95860.